Glutathione metabolism - Aureimonas sp. AU20
KEGG pathway aua00480
Organism: Aureimonas sp. AU20 (Prokaryotes > Bacteria > Alphaproteobacteria > Aureimonas)
Projected from a reference pathway through KEGG orthologs, so not all of it need apply to this organism.
Class: Metabolism > Metabolism of other amino acids

Glutathione biosynthesis, glutamate => glutathione (module M00118, complete in this genome)
1) L-Glutamate => gamma-L-Glutamyl-L-cysteine. ATP + L-Glutamate + L-Cysteine <=> ADP + Orthophosphate + gamma-L-Glutamyl-L-cysteine (R00894, EC 6.3.2.2). Catalysed by glutamate---cysteine ligase: M673_06405.
2) gamma-L-Glutamyl-L-cysteine => Glutathione. ATP + gamma-L-Glutamyl-L-cysteine + Glycine <=> ADP + Orthophosphate + Glutathione (R00497, EC 6.3.2.3). Catalysed by glutathione synthase: M673_03415.

Further reactions
- 5-Oxoproline => L-Glutamate. ATP + 5-Oxoproline + 2 H2O <=> ADP + Orthophosphate + L-Glutamate (R00251, EC 3.5.2.9). Catalysed by 5-oxoprolinase (ATP-hydrolysing) subunit A: M673_18710, M673_22850, M673_22910.
- NADPH + Glutathione disulfide => NADP+ + Glutathione. 2 Glutathione + NADP+ <=> Glutathione disulfide + NADPH + H+ (R00115, EC 1.8.1.7). Catalysed by glutathione reductase (NADPH): M673_10255.
- Glutathione => Cys-Gly + L-Glutamate. Glutathione + H2O <=> Cys-Gly + L-Glutamate (R00494, EC 3.4.19.13). Catalysed by gamma-glutamyltranspeptidase / glutathione hydrolase: M673_05260, M673_21235.
- Cys-Gly => Glycine + L-Cysteine. Cys-Gly + H2O <=> L-Cysteine + Glycine (R00899, EC 3.4.11.1, 3.4.11.2). Catalysed by leucyl aminopeptidase: M673_04500, M673_13005; aminopeptidase N: M673_14540.
- Glutathione + L-Amino acid => (5-L-Glutamyl)-L-amino acid + Cys-Gly. Glutathione + L-Amino acid <=> Cys-Gly + (5-L-Glutamyl)-L-amino acid (R01262, EC 2.3.2.2). Catalysed by gamma-glutamyltranspeptidase / glutathione hydrolase: M673_05260, M673_21235.
- RX + Glutathione => R-S-Glutathione. RX + Glutathione <=> Halide + R-S-Glutathione (R03522, EC 2.5.1.18). Catalysed by glutathione S-transferase: M673_00750, M673_01660, M673_02980, M673_05100, M673_08300, M673_08640, M673_12150, M673_12945, M673_21495, M673_23385.
- R-S-Glutathione => R-S-Cysteinylglycine + L-Glutamate. R-S-Glutathione + H2O <=> R-S-Cysteinylglycine + L-Glutamate (R03916, EC 2.3.2.2). Catalysed by gamma-glutamyltranspeptidase / glutathione hydrolase: M673_05260, M673_21235.
- R-S-Cysteinylglycine => S-Substituted L-cysteine + Glycine. R-S-Cysteinylglycine + H2O <=> S-Substituted L-cysteine + Glycine (R04951, EC 3.4.11.1, 3.4.11.2). Catalysed by leucyl aminopeptidase: M673_04500, M673_13005; aminopeptidase N: M673_14540.
- Glutathione <=> Cys-Gly + 5-Oxoproline (R11861, EC 4.3.2.7). Catalysed by glutathione-specific gamma-glutamylcyclotransferase: M673_16720.
- Glutathione => Glutathione disulfide. 2 Glutathione + ROOH <=> Glutathione disulfide + H2O + ROH (R12578, EC 1.11.1.27). Catalysed by glutaredoxin/glutathione-dependent peroxiredoxin: M673_09725.
- NADP+ => NADPH. Isocitrate + NADP+ <=> 2-Oxoglutarate + CO2 + NADPH + H+ (R00267, EC 1.1.1.42). Catalysed by isocitrate dehydrogenase: M673_10425.
- NADP+ => NADPH. 6-Phospho-D-gluconate + NADP+ <=> D-Ribulose 5-phosphate + CO2 + NADPH + H+ (R01528, EC 1.1.1.44). Catalysed by 6-phosphogluconate dehydrogenase: M673_02670, M673_17110.
- NADP+ => NADPH. beta-D-Glucose 6-phosphate + NADP+ <=> D-Glucono-1,5-lactone 6-phosphate + NADPH + H+ (R02736, EC 1.1.1.363, 1.1.1.49). Catalysed by glucose-6-phosphate 1-dehydrogenase: M673_06290, M673_19880.
- L-Ornithine => Putrescine. L-Ornithine <=> Putrescine + CO2 (R00670, EC 4.1.1.17). Catalysed by ornithine decarboxylase: M673_05760, M673_07365, M673_09505.

Modules complete in this genome
- Glutathione biosynthesis, glutamate => glutathione (M00118)
